NAD Metabolism in an organism or community that the file does not name
Subsystem of GCF_009874095.1 (pascalaldo/bigg_models_data), a genome-scale metabolic model of an organism or community that the file does not name. It holds 3 reactions and 5 genes.
The model file names no subsystems; reactions are grouped by the subsystem or pathway that their identifiers have in BiGG, VMH, KEGG or MetaCyc, so a group may be only a fragment of its pathway.

reaction | equation | compartment | EC | gene rule | PMID
Deamino-NAD+ nucleotidohydrolase | Deamino-NAD+ + H2O → AMP + 2 H+ + Nicotinate D-ribonucleotide | cytosol | 3.6.1.22, 3.6.1.9 | CLOINNGCF_009874095_00580 | -
Nicotinate-mononucleotide adenylyltransferase | ATP + Deamino-NAD+ + L-Glutamine + H2O → AMP + L-Glutamate + H+ + NAD+ + Diphosphate | cytosol | 6.3.5.1 | CLOINNGCF_009874095_19515 or CLOINNGCF_009874095_19755 | -
Purine nucleoside phosphorylase | Phosphate + N Ribosylnicotinamide ⇌ H+ + Nicotinamide + Alpha-D-Ribose 1-phosphate | cytosol | 2.4.2.1 | CLOINNGCF_009874095_02540 or CLOINNGCF_009874095_03170 | -

Genes: CLOINNGCF_009874095_00580, CLOINNGCF_009874095_19515, CLOINNGCF_009874095_19755, CLOINNGCF_009874095_02540, CLOINNGCF_009874095_03170